Path2Models BMID000000142015: Biosynthesis of unsaturated fatty acids
Organism: Chlamydia trachomatis serovar A (strain A2497)
7 reactions and 4 genes.
The model assigns no subsystems; reactions are grouped by the KEGG pathway of their KEGG reaction, so a group may be only a fragment of its pathway. Arrows are two-way because the pipeline did not curate directions.

reaction | equation | compartment | EC | gene rule | PMID
MNXR1839_i: R07765 | H(+) + NADH(2-) + (2E)-Octadecenoyl-[acp] <-> Octadecanoyl-[acyl-carrier protein] + NAD(+) | intracellular | 1.3.1.93 | CTR_1031 | -
MNXR148_i: R07764 | H2O + (2E)-Octadecenoyl-[acp] <-> 3-Hydroxyoctadecanoyl-[acp] | intracellular | 4.2.1.134 | CTR_5351 | -
MNXR192_i: R07763 | H(+) + 3-Oxostearoyl-[acp] + NADPH <-> 3-Hydroxyoctadecanoyl-[acp] + NADP(+) | intracellular | 1.1.1.100 | CTR_2321 | -
MNXR60504_i: R07759 | H(+) + 3-oxooctadecanoyl-CoA(4-) + NADPH <-> 3-hydroxyoctadecanoyl-CoA(4-) + NADP(+) | intracellular | 1.1.1.-, 1.1.1.211, 1.1.1.330 | CTR_2321 | -
MNXR36453_i: R07762 | CO(2) + 3-Oxostearoyl-[acp] + holo-[acyl-carrier protein] <-> carboxyacetyl-[acyl-carrier protein] + palmitoyl-[acyl-carrier protein] | intracellular | 2.3.1.179, 2.3.1.199, 2.3.1.41 | CTR_7741 | -
MNXR1990_i: Stearoyl-CoA hydrolase | H2O + stearoyl-CoA(4-) <-> H(+) + CoA + stearate | intracellular | 3.1.2.2, 3.1.2.20 | - | -
MNXR1988_i: Palmitoyl-CoA hydrolase | H2O + palmitoyl-CoA <-> H(+) + palmitate + CoA | intracellular | 3.1.2.2, 3.1.2.22 | - | -